beta-Alanine metabolism - Bacillus thuringiensis HD-771
KEGG pathway bti00410
Organism: Bacillus thuringiensis HD-771 (Prokaryotes > Bacteria > Bacilli > Bacillus)
The steps and any description are KEGG's general ones. This genome's genes are matched to them by orthology.
Class: Metabolism > Metabolism of other amino acids

[Reactions]
* Propanoyl-CoA <=> Propenoyl-CoA. Electron-transferring flavoprotein + Propanoyl-CoA <=> Reduced electron-transferring flavoprotein + Propenoyl-CoA (R04432, EC 1.3.8.1). Catalysed by butyryl-CoA dehydrogenase: BTG_21675.
* 3-Oxopropanoate => Acetyl-CoA. 3-Oxopropanoate + CoA + NAD+ <=> Acetyl-CoA + CO2 + NADH + H+ (R00705, EC 1.2.1.18, 1.2.1.27). Catalysed by malonate-semialdehyde dehydrogenase (acetylating) / methylmalonate-semialdehyde dehydrogenase: BTG_08375.
* 3-Oxopropanoate => Acetyl-CoA. 3-Oxopropanoate + CoA + NADP+ <=> Acetyl-CoA + CO2 + NADPH + H+ (R00706, EC 1.2.1.18). Catalysed by malonate-semialdehyde dehydrogenase (acetylating) / methylmalonate-semialdehyde dehydrogenase: BTG_08375.
* beta-Alanine <=> 3-Oxopropanoate. beta-Alanine + 2-Oxoglutarate <=> 3-Oxopropanoate + L-Glutamate (R00908, EC 2.6.1.19). Catalysed by 4-aminobutyrate aminotransferase / (S)-3-amino-2-methylpropionate transaminase / 5-aminovalerate transaminase: BTG_19320.
* beta-Alanine => Pantothenate. ATP + (R)-Pantoate + beta-Alanine <=> AMP + Diphosphate + Pantothenate (R02473, EC 6.3.2.1). Catalysed by pantoate--beta-alanine ligase: panC (BTG_13040).
* L-Aspartate => beta-Alanine. L-Aspartate <=> beta-Alanine + CO2 (R00489, EC 4.1.1.11). Catalysed by aspartate 1-decarboxylase: BTG_13035.
* 3-Aminopropanal => beta-Alanine. 3-Aminopropanal + NAD+ + H2O <=> beta-Alanine + NADH + H+ (R00904, EC 1.2.1.3). Catalysed by aldehyde dehydrogenase (NAD+): BTG_01610, BTG_05180, BTG_14315.
* 4-Aminobutyraldehyde => 4-Aminobutanoate. 4-Aminobutyraldehyde + NAD+ + H2O <=> 4-Aminobutanoate + NADH + H+ (R02549, EC 1.2.1.3). Catalysed by aldehyde dehydrogenase (NAD+): BTG_01610, BTG_05180, BTG_14315.
